Organism: Homo sapiens
Category: Metabolic

Summary
A triglyceride (TG, triacylglycerol, TAG, or triacylglyceride) is an ester derived from glycerol and three fatty acids. Triglycerides are the main constituents of body fat in humans and other animals, as well as vegetable fat. They are also present in the blood to enable the bidirectional transference of adipose fat and blood glucose from the liver, and are a major component of human skin oils. (Wikipedia) De novo biosynthesis of triglycerides is also known as the phosphatidic acid pathway, and it is mainly associated with the liver and adipose tissue. All membrane-localized enzymes are coloured dark green in the image. First, dihydroxyacetone phosphate (or glycerone phosphate) from glycolysis is used by the cytosolic enzyme glycerol-3-phosphate dehydrogenase [NAD(+)] to synthesize sn-glycerol 3-phosphate. Second, the mitochondrial outer membrane enzyme glycerol-3-phosphate acyltransferase esterifies an acyl-group to the sn-1 position of sn-glycerol 3-phosphate to form 1-acyl-sn-glycerol 3-phosphate (lysophosphatidic acid or LPA). The next three steps are localized to the endoplasmic reticulum membrane. The enzyme 1-acyl-sn-glycerol-3-phosphate acyltransferase converts LPA into phosphatidic acid (1,2-diacyl-sn-glycerol 3-phosphate) by esterifying an acyl-group to the sn-2 position of the glycerol backbone. Next, magnesium-dependent phosphatidate phosphatase catalyzes the conversion of phosphatidic acid into diacylglycerol. Last, the enzyme diacylglycerol O-acyltransferase synthesizes triacylglycerol from diacylglycerol and a fatty acyl-CoA.

Reactions and transport
1. NADH + Dihydroxyacetone phosphate + Hydrogen Ion => NAD + Glycerol 3-phosphate; catalysed by Glycerol-3-phosphate dehydrogenase [NAD(+)], cytoplasmic (GPD1)
2. Myristoleoyl-CoA + Glycerol 3-phosphate => Coenzyme A + LPA(14:1(9Z)/0:0); catalysed by Glycerol-3-phosphate acyltransferase 1, mitochondrial (GPAM)
3. Stearoyl-CoA + LPA(14:1(9Z)/0:0) => Coenzyme A + PA(14:1(9Z)/18:0); catalysed by 1-acyl-sn-glycerol-3-phosphate acyltransferase alpha (AGPAT1)
4. Water + PA(14:1(9Z)/18:0) => DG(14:1(9Z)/18:0/0:0) + Phosphate; catalysed by Phosphatidate phosphatase LPIN1 (LPIN1)
5. DG(14:1(9Z)/18:0/0:0) + Erucoyl-CoA => Coenzyme A + TG(14:1(9Z)/18:0/22:1(13Z)); catalysed by Diacylglycerol O-acyltransferase 1 (DGAT1)

Linked pathways
Glycolysis via Dihydroxyacetone phosphate

Proteins
Glycerol-3-phosphate acyltransferase 1, mitochondrial (GPAM, Q9HCL2); Glycerol-3-phosphate dehydrogenase [NAD(+)], cytoplasmic (GPD1, P21695); 1-acyl-sn-glycerol-3-phosphate acyltransferase alpha (AGPAT1, Q99943); Diacylglycerol O-acyltransferase 1 (DGAT1, O75907); Phosphatidate phosphatase LPIN1 (LPIN1, Q14693)

Metabolites
Coenzyme A; DG(14:1(9Z)/18:0/0:0); Dihydroxyacetone phosphate; Erucoyl-CoA; Glycerol 3-phosphate; Hydrogen Ion; LPA(14:1(9Z)/0:0); Myristoleoyl-CoA; NAD; NADH; PA(14:1(9Z)/18:0); Phosphate; Stearoyl-CoA; TG(14:1(9Z)/18:0/22:1(13Z)); Water

References
PMID 18238778, PMID 21873652, PMID 16214399, PMID 8944226, PMID 24549054, PMID 7772607, PMID 14702039, PMID 17974005

Pathway: De Novo Triacylglycerol Biosynthesis TG(14:1(9Z)/18:0/22:1(13Z)) (SMP0020705, PW021580)